Cationic antimicrobial peptide (CAMP) resistance - Staphylococcus pseudintermedius ED99
KEGG pathway sdt01503
Organism: Staphylococcus pseudintermedius ED99 (Prokaryotes > Bacteria > Bacilli > Staphylococcus)
Projected from a reference pathway through KEGG orthologs, so not all of it need apply to this organism.
Class: Human Diseases > Drug resistance: antimicrobial

Interactions and regulation (reference wiring, genes placed by orthology)
  Polymyxin B (INN) activates graS.
  graS activates graR.
  graR induces expression of dltA, dltB, dltC, dltD and fmtC.
  dltD binds dltB.
  SPSE_0326 [aur] inhibits LL-37.
  dltC binds D-Alanine.

Genes
  lytH (SPSE_1160): N-acetylmuramoyl-L-alanine amidase [K01448; EC 3.5.1.28]
  SPSE_1064: serine protease HtrA, putative [K04771; EC 3.4.21.107]
  htrA (SPSE_1814): serine protease HtrA [K04771; EC 3.4.21.107]
  graS (SPSE_2087): two-component sensor histidine kinase [K19077; EC 2.7.13.3]
  graR (SPSE_2088): two-component response regulator [K19078]
  dltA (SPSE_1809): D-alanine--poly(phosphoribitol) ligase, subunit 1 [K03367; EC 6.1.1.13]
  dltB (SPSE_1810): D-alanine transport protein DltB [K03739]
  dltC (SPSE_1811): D-alanine--poly(phosphoribitol) ligase, subunit 2 [K14188; EC 6.1.1.13]
  dltD (SPSE_1812): poly D-alanine transfer protein DltD [K03740]
  fmtC (SPSE_1411): oxacillin resistance-related FmtC protein [K14205; EC 2.3.2.3]
  SPSE_0326: zinc metalloproteinase aureolysin [K01401; EC 3.4.24.29]

Modules complete in this genome
  Cationic antimicrobial peptide (CAMP) resistance, dltABCD operon (M00725)
  Cationic antimicrobial peptide (CAMP) resistance, lysyl-phosphatidylglycerol (L-PG) synthase MprF (M00726)
